Pyruvate metabolism in Bacillus atrophaeus str Dugway
Subsystem of AGORA2 Bacillus atrophaeus str Dugway, a genome-scale metabolic model of Bacillus atrophaeus str Dugway, version 2.01. It holds 22 reactions and 41 genes.

1. aldehyde dehydrogenase (aminoacetaldehyde, nad[c]) (AACGLYDH), EC 1.2.1.3
   Aminoacetaldehyde + H2O + NAD+ ⇌ Glycine + 2 H+ + NADH  (cytosol)
   Genes: WP_003326441.1 or BATR_RS02565 or WP_003327962.1 or BATR_RS16855 or BATR_RS13055 or WP_003328354.1 or WP_003326192.1 or BATR_RS04220

2. Acyl-CoA hydrolase (ACOAH)
   Acyl coenzyme A + H2O ⇌ R total + CoA + 2 H+  (cytosol)
   Genes: BATR_RS08390

3. (R)-Acetoin racemase (ACTNR)
   (R)-Acetoin ⇌ (S)-Acetoin  (cytosol)
   Genes: WP_003328990.1 or BATR_RS12165 or BATR_RS09820

4. (S)-alpha-hydroxyglutarate dehydrogenase (AHGDH)
   NAD+ + (S)-2-Hydroxyglutarate ⇌ 2-Oxoglutarate + H+ + NADH  (cytosol)
   Genes: WP_004429705.1

5. 2-Oxogluterate synthase (AKGS), EC 1.2.4.2, 1.8.1.4, 2.3.1.61
   CO2 + NADH + Succinyl-CoA → 2-Oxoglutarate + CoA + NAD+  (cytosol)
   Genes: BATR_RS16885 or BATR_RS16880

6. alcohol dehydrogenase (glycerol) (ALCD19), EC 1.1.1.1
   D-Glyceraldehyde + H+ + NADH ⇌ Glycerol + NAD+  (cytosol)
   Genes: BATR_RS20190 or WP_003326009.1 or WP_003327930.1 or WP_003327856.1 or WP_003327219.1

7. alcohol dehydrogenase (butanol) (ALCD4), EC 1.1.1.-
   butanol + NAD+ ⇌ Butanal + H+ + NADH  (cytosol)
   Genes: (BATR_RS00095 or BATR_RS00090) and unknown gene

8. Lactaldehyde Dehydrogenase (LCADi), EC 1.2.1.22
   H2O + (S)-lactaldehyde + NAD+ → 2 H+ + L-lactate + NADH  (cytosol)
   Genes: BATR_RS00185 and BATR_RS00185

9. S lactate acetaldehyde lyase formate forming (LACL)
   L-lactate → Acetaldehyde + Formate  (cytosol)
   Genes: BATR_RS02750

10. acetaldehyde dehydrogenase (acetylating) (ACALD), EC 1.2.1.10
   Acetaldehyde + CoA + NAD+ ⇌ Acetyl-CoA + H+ + NADH  (cytosol)

11. Acetyl-CoA:carbon-dioxide ligase (ADP-forming) (ACCOACL), EC 6.4.1.2
   Acetyl-CoA + Carboxybiotin-carboxyl-carrier protein → Holocarboxylase (biotin covalent bound to Lys residue of apoC) + Malonyl-CoA  (cytosol)
   Genes: (BATR_RS13500 or BATR_RS06035) and (BATR_RS13505 or BATR_RS06035)

12. phosphotransacetylase (PTAr), EC 2.3.1.8
   Acetyl-CoA + phosphate ⇌ Acetyl phosphate + CoA  (cytosol)
   Genes: pta or BATR_RS12975

13. acetate kinase (ACKr), EC 2.7.2.1
   Acetate + ATP ⇌ Acetyl phosphate + ADP  (cytosol)
   Genes: BATR_RS13575 or AAHT65_RS00305

14. acylphosphatase (2) (ACYP_2), EC 3.6.1.7
   Acetyl phosphate + H2O → Acetate + H+ + phosphate  (cytosol)
   Genes: BATR_RS10860

15. L-Lactate dehydrogenase, irreversible (L_LACD)
   2 Ferricytochrome c + L-lactate → 2 Ferrocytochrome C + 2 H+ + Pyruvate  (cytosol)
   Genes: BATR_RS10250 or WP_003328025.1

16. 2-aceto-2-hydroxybutanoate synthase (ACHBS), EC 2.2.1.6
   2-Oxobutanoate + H+ + Pyruvate → (S)-2-Aceto-2-hydroxybutanoate + CO2  (cytosol)
   Genes: WP_003326653.1 or WP_003325201.1

17. pyruvate oxidase (POX), EC 1.2.2.2
   H2O + Pyruvate + Ubiquinone-8 → Acetate + CO2 + Ubiquinol-8  (cytosol)
   Genes: BATR_RS01085

18. pyruvate oxidase (PYROX), EC 1.2.3.3
   H+ + O2 + phosphate + Pyruvate → Acetyl phosphate + CO2 + Hydrogen peroxide  (cytosol)
   Genes: AAHT65_RS09370

19. L-Lactate dehydrogenase (ubiquinone) (L_LACD2), EC 1.1.2.3
   L-lactate + Ubiquinone-8 → Pyruvate + Ubiquinol-8  (cytosol)
   Genes: WP_003328025.1 or BATR_RS10250

20. L-Lactate dehydrogenase (menaquinone) (L_LACD3), EC 1.1.2.3
   L-lactate + Menaquinone 8 → Menaquinol 8 + Pyruvate  (cytosol)
   Genes: BATR_RS10250 or WP_003328025.1

21. Malic Enzyme (NADP) (ME2), EC 1.1.1.40
   L-malate + NADP+ → CO2 + NADPH + Pyruvate  (cytosol)
   Genes: BATR_RS13510

22. Methylglyoxal Synthase (MGSA), EC 4.2.3.3
   Dihydroxyacetone phosphate → methylglyoxal + phosphate  (cytosol)
   Genes: mgsA or BATR_RS17565